Flagellar assembly - Pantoea sp. SO10
KEGG pathway pans02040
Organism: Pantoea sp. SO10 (Prokaryotes > Bacteria > Enterobacteria > Pantoea)
Derived from the reference map by orthology, which does not show that the pathway is active here.
Class: Cellular Processes > Cell motility

[Genes]
- fliE (FCN45_11800): flagellar hook-basal body complex protein FliE [K02408]
- FCN45_16375: flagellar hook-basal body complex protein FliE [K02408]
- fliF (FCN45_11805): flagellar basal body M-ring protein FliF [K02409]
- fliF (FCN45_16370): flagellar M-ring protein FliF [K02409]
- fliG (FCN45_11810): flagellar motor switch protein FliG [K02410]
- FCN45_16365: flagellar motor switch protein FliG [K02410]
- fliH (FCN45_11815): flagellar assembly protein FliH [K02411]
- FCN45_16360: flagellar assembly protein H [K02411]
- fliI (FCN45_11820): flagellum-specific ATP synthase FliI [K02412; EC 7.4.2.8]
- fliI (FCN45_16355): flagellar protein export ATPase FliI [K02412; EC 7.4.2.8]
- fliJ (FCN45_11825): flagella biosynthesis chaperone FliJ [K02413]
- FCN45_11830: flagellar hook-length control protein FliK [K02414]
- FCN45_16230: hypothetical protein [K02414]
- fliL (FCN45_11835): flagellar basal body-associated protein FliL [K02415]
- FCN45_16225: flagellar basal body-associated FliL family protein [K02415]
- fliM (FCN45_11840): flagellar motor switch protein FliM [K02416]
- FCN45_16385: flagellar motor switch protein FliM [K02416]
- fliN (FCN45_11845): flagellar motor switch protein FliN [K02417]
- fliN (FCN45_16390): flagellar motor switch protein FliN [K02417]
- fliO (FCN45_11850): flagellar biosynthetic protein FliO [K02418]
- fliP (FCN45_11855): flagellar type III secretion system pore protein FliP [K02419]
- fliP (FCN45_16395): flagellar type III secretion system pore protein FliP [K02419]
- fliQ (FCN45_11860): flagellar biosynthesis protein FliQ [K02420]
- fliQ (FCN45_16400): flagellar biosynthesis protein FliQ [K02420]
- fliR (FCN45_11865): flagellar type III secretion system protein FliR [K02421]
- fliR (FCN45_16405): flagellar biosynthetic protein FliR [K02421]
- FCN45_11180: flagellar protein FlhE [K03516]
- flhA (FCN45_11185): flagellar biosynthesis protein FlhA [K02400]
- FCN45_16415: flagellar biosynthesis protein FlhA [K02400]
- flhB (FCN45_11190): flagellar type III secretion system protein FlhB [K02401]
- flhB (FCN45_16410): flagellar type III secretion system protein FlhB [K02401]
- flgA (FCN45_07525): flagellar basal body P-ring formation protein FlgA [K02386]
- flgA (FCN45_16325): flagellar basal body P-ring formation protein FlgA [K02386]
- flgB (FCN45_07530): flagellar basal body rod protein FlgB [K02387]
- flgB (FCN45_16320): flagellar basal body rod protein FlgB [K02387]
- flgC (FCN45_07535): flagellar basal body rod protein FlgC [K02388]
- flgC (FCN45_16315): flagellar basal body rod protein FlgC [K02388]
- flgD (FCN45_07540): flagellar hook assembly protein FlgD [K02389]
- flgD (FCN45_16310): flagellar hook assembly protein FlgD [K02389]
- FCN45_07545: flagellar hook protein FlgE [K02390]
- flaE (FCN45_16305): flagellar basal body protein FlaE [K02390]
- FCN45_07550: flagellar basal body rod protein FlgF [K02391]
- FCN45_16300: flagellar basal body rod protein FlgF [K02391]
- flgG (FCN45_07555): flagellar basal-body rod protein FlgG [K02392]
- flgG (FCN45_16295): flagellar basal-body rod protein FlgG [K02392]
- flgH (FCN45_07560): flagellar basal body L-ring protein FlgH [K02393]
- flgH (FCN45_16290): flagellar basal body L-ring protein FlgH [K02393]
- FCN45_07565: flagellar basal body P-ring protein FlgI [K02394]
- FCN45_16285: flagellar basal body P-ring protein FlgI [K02394]
- flgJ (FCN45_07570): flagellar assembly peptidoglycan hydrolase FlgJ [K02395]
- flgJ (FCN45_16280): flagellar rod assembly protein/muramidase FlgJ [K02395]
- flgK (FCN45_07575): flagellar hook-associated protein FlgK [K02396]
- flgK (FCN45_16275): flagellar hook-associated protein FlgK [K02396]
- flgL (FCN45_07580): flagellar hook-filament junction protein FlgL [K02397]
- FCN45_16270: flagellin/flagellar hook associated protein [K02397]
- FCN45_11715: FliC/FljB family flagellin [K02406]
- FCN45_16250: lateral flagellin LafA [K02406]
- fliD (FCN45_11720): flagellar filament capping protein FliD [K02407]
- FCN45_16245: flagellar hook-associated protein [K02407]
- fliD (FCN45_20340): flagellar filament capping protein FliD [K02407]
- fliS (FCN45_11725): flagellar export chaperone FliS [K02422]
- fliS (FCN45_16240): flagellar export chaperone FliS [K02422]
- fliT (FCN45_11730): flagella biosynthesis regulatory protein FliT [K02423]
- motA (FCN45_08355): flagellar motor stator protein MotA [K02556]
- motA (FCN45_16215): flagellar motor stator protein MotA [K02556]
- motB (FCN45_08360): flagellar motor protein MotB [K02557]
- lafU (FCN45_16210): putative lateral flagellar export/assembly protein LafU [K02557]
- flgM (FCN45_07520): anti-sigma-28 factor FlgM [K02398]
- flgM (FCN45_16330): flagellar biosynthesis anti-sigma factor FlgM [K02398]
- FCN45_07515: flagellar biosynthesis protein FlgN [K02399]
- FCN45_16335: flagellar protein FlgN [K02399]
- tcyJ (FCN45_11660): cystine ABC transporter substrate-binding protein [K02424]
- fliZ (FCN45_11670): flagella biosynthesis regulatory protein FliZ [K02425]
- rpoD (FCN45_16715): RNA polymerase sigma factor RpoD [K03086]
- flhD (FCN45_08345): flagellar transcriptional regulator FlhD [K02403]
- flhC (FCN45_08350): flagellar transcriptional regulator FlhC [K02402]
- rpoN (FCN45_02290): RNA polymerase factor sigma-54 [K03092]
- FCN45_11675: RNA polymerase sigma factor FliA [K02405]
- FCN45_16220: FliA/WhiG family RNA polymerase sigma factor [K02405]
